Path2Models BMID000000142786: Taurine and hypotaurine metabolism
Organism: Mycoplasma hyorhinis SK76
2 reactions and 2 genes.
The model assigns no subsystems; reactions are grouped by the KEGG pathway of their KEGG reaction, so a group may be only a fragment of its pathway. Arrows are two-way because the pipeline did not curate directions.

reaction | equation | compartment | EC | gene rule | PMID
acetyl-CoA:phosphate acetyltransferase | CoA + acetyl phosphate(2-) <-> acetyl-CoA(4-) + phosphate | intracellular | 2.3.1.8 | MOS_337 | -
ATP:acetate phosphotransferase | acetyl phosphate(2-) + ADP <-> acetate + ATP | intracellular | 2.7.2.1, 2.7.2.15 | MOS_338 | -